AGORA 1.03 Curtobacterium flaccumfaciens UCD-AKU: Nucleotide interconversion
Organism: Curtobacterium flaccumfaciens UCD-AKU
62 reactions and 36 genes.

1. deoxycytidine kinase (ADAD)
   ATP + Deoxycytidine <=> ADP + dCMP + H+  (cytosol)

2. Cytidylate Kinase (dCMP) (CYTK2), EC 2.7.4.13, 2.7.4.14, 2.7.4.25
   ATP + dCMP <=> ADP + dCDP  (cytosol)
   Genes: g.31863.CDS.2212

3. adenylate kinase (dCTP) (ADK8)
   AMP + dCTP <=> ADP + dCDP  (cytosol)
   Genes: 1292022.3.peg.922

4. Nucleoside-Diphosphate Kinase (ATP:dCDP) (NDPK7), EC 2.7.4.6
   ATP + dCDP <=> ADP + dCTP  (cytosol)
   Genes: g.31863.CDS.2570

5. dCTP deaminase (DCTPD), EC 3.5.4.13
   dCTP + H2O + H+ => dUTP + Ammonium  (cytosol)
   Genes: g.31863.CDS.2522

6. adenylate kinase (dUTP) (ADK11)
   AMP + dUTP <=> ADP + dUDP  (cytosol)
   Genes: 1292022.3.peg.922

7. Nucleoside-Diphosphate Kinase (ATP:dUDP) (NDPK6), EC 2.7.4.6
   ATP + dUDP <=> ADP + dUTP  (cytosol)
   Genes: g.31863.CDS.2570

8. ATP:dUMP Phosphotransferase (URIDK3)
   ATP + dUMP <=> ADP + dUDP  (cytosol)
   Genes: g.31863.CDS.1479 or g.31863.CDS.839

9. Adenylate Kinase (ADK1), EC 2.7.4.3
   AMP + ATP <=> 2 ADP  (cytosol)
   Genes: 1292022.3.peg.922

10. adenylate kinase (Inorganic triphosphate) (ADK2), EC 2.7.4.3
   AMP + triphosphate(5-) <=> ADP + Diphosphate  (cytosol)
   Genes: g.31863.CDS.371

11. Adentylate Kinase (GTP) (ADK3), EC 2.7.4.10, 2.7.4.4
   AMP + GTP <=> ADP + GDP  (cytosol)
   Genes: 1292022.3.peg.922

12. Adenylate Cyclase (ADNCYC), EC 4.6.1.1
   ATP => 3,5-cyclic AMP(1-) + Diphosphate  (cytosol)
   Genes: g.31863.CDS.754 or g.31863.CDS.754

13. 3, 5-Cyclic-Nucleotide Phosphodiesterase (PDE1), EC 3.1.4.17, 3.1.4.53
   3,5-cyclic AMP(1-) + H2O => AMP + H+  (cytosol)
   Genes: g.31863.CDS.1538 or g.31863.CDS.914

14. ADPribose Diphosphatase (ADPRDP), EC 3.6.1.13
   ADPribose + H2O => AMP + 2 H+ + alpha-D-Ribose 5-phosphate  (cytosol)
   Genes: g.31863.CDS.3026 or g.31863.CDS.709

15. Adenylosuccinate Synthase (ADSS), EC 6.3.4.4
   L-aspartate(1-) + GTP + IMP => N6-(1,2-Dicarboxyethyl)-AMP + GDP + 2 H+ + phosphate  (cytosol)
   Genes: 1292022.3.peg.2405

16. 3, 5-Bisphosphate Nucleotidase (BPNT), EC 3.1.3.7, 3.1.3.97
   H2O + adenosine 3,5-bismonophosphate(4-) => AMP + phosphate  (cytosol)
   Genes: unknown gene

17. Cytidylate Kinase (CMP) (CYTK1), EC 2.7.4.14, 2.7.4.25
   ATP + CMP <=> ADP + CDP  (cytosol)
   Genes: g.31863.CDS.2212

18. adenylate kinase (CTP) (ADK5)
   AMP + CTP <=> ADP + CDP  (cytosol)
   Genes: 1292022.3.peg.922

19. Nucleoside-Diphosphate Kinase (ATP:CDP) (NDPK3), EC 2.7.4.6
   ATP + CDP <=> ADP + CTP  (cytosol)
   Genes: g.31863.CDS.2570

20. dCTP deaminase (DCTPD2), EC 3.5.4.13
   CTP + H2O + H+ => Ammonium + UTP  (cytosol)
   Genes: g.31863.CDS.2522

21. CTP Synthase (NH3) (CTPS1), EC 6.3.4.2
   ATP + Ammonium + UTP => ADP + CTP + 2 H+ + phosphate  (cytosol)
   Genes: g.31863.CDS.3130 or (g.31863.CDS.1593 or g.31863.CDS.1700)

22. Nucleoside-Diphosphate Kinase (ATP:UDP) (NDPK2), EC 2.7.4.6
   ATP + UDP <=> ADP + UTP  (cytosol)
   Genes: 1292022.3.peg.2065

23. Uridine triphosphate:AMP phosphotransferase (UTPATPT)
   AMP + UTP <=> ADP + UDP  (cytosol)
   Genes: 1292022.3.peg.922

24. Ribonucleoside-Diphosphate Reductase (CDP) (RNDR3), EC 1.17.4.1
   CDP + Reduced thioredoxin => dCDP + H2O + Oxidized thioredoxin  (cytosol)
   Genes: g.31863.CDS.3153 and g.31863.CDS.3214 and g.31863.CDS.3017

25. Deoxyguanylate Kinase (dGMP:ATP) (DGK1), EC 2.7.4.12, 2.7.4.13, 2.7.4.8
   ATP + dGMP <=> ADP + dGDP  (cytosol)
   Genes: g.31863.CDS.839 or g.31863.CDS.839

26. adenylate kinase (dGTP) (ADK9)
   AMP + dGTP <=> ADP + dGDP  (cytosol)
   Genes: 1292022.3.peg.922

27. Nucleoside-Diphosphate Kinase (ATP:dGDP) (NDPK5), EC 2.7.4.6
   ATP + dGDP <=> ADP + dGTP  (cytosol)
   Genes: g.31863.CDS.2570

28. Deoxyuridine Kinase (ATP:Deoxyuridine) (DURIK1), EC 2.7.1.145, 2.7.1.21
   ATP + Deoxyuridine => ADP + dUMP + H+  (cytosol)
   Genes: g.31863.CDS.1441

29. Thymidylate Synthase (TMDS), EC 2.1.1.45
   dUMP + 5,10-Methylenetetrahydrofolate => 7,8-Dihydrofolate + dTMP  (cytosol)
   Genes: g.31863.CDS.2482

30. DTMP Kinase (DTMPK), EC 2.7.4.12, 2.7.4.13, 2.7.4.9
   ATP + dTMP => ADP + dTDP  (cytosol)
   Genes: g.31863.CDS.3235 or g.31863.CDS.1393

31. adenylate kinase (dTTP) (ADK10)
   AMP + dTTP <=> ADP + dTDP  (cytosol)
   Genes: 1292022.3.peg.922

32. Nucleoside-Diphosphate Kinase (ATP:dTDP) (NDPK4), EC 2.7.4.6
   ATP + dTDP <=> ADP + dTTP  (cytosol)
   Genes: g.31863.CDS.2570

33. Deoxyuridine Phosphorylase (DURIPP), EC 2.4.2.1, 2.4.2.2, 2.4.2.3
   Deoxyuridine + phosphate <=> 2-Deoxy-D-ribose 1-phosphate + uracil  (cytosol)
   Genes: g.31863.CDS.1488

34. IMP Dehydrogenase (IMPD), EC 1.1.1.205
   H2O + IMP + NAD+ => H+ + NADH + Xanthosine 5-phosphate  (cytosol)
   Genes: 1292022.3.peg.1202 or 1292022.3.peg.883 or 1292022.3.peg.889

35. GMP Synthase (GMPS2), EC 6.3.5.2
   ATP + L-glutamine + H2O + Xanthosine 5-phosphate => AMP + L-glutamate(1-) + GMP + 2 H+ + Diphosphate  (cytosol)
   Genes: 1292022.3.peg.877

36. Guanylate Kinase (GMP:ATP) (GK1), EC 2.7.4.8
   ATP + GMP <=> ADP + GDP  (cytosol)
   Genes: g.31863.CDS.839 or g.31863.CDS.839

37. guanylate kinase (GMPdATP) (GK2), EC 2.7.4.8
   dATP + GMP <=> dADP + GDP  (cytosol)
   Genes: g.31863.CDS.839

38. adenylate kinase (dATP) (ADK7)
   AMP + dATP <=> ADP + dADP  (cytosol)
   Genes: 1292022.3.peg.922

39. Nucleoside-Diphosphate Kinase (ATP:dADP) (NDPK8), EC 2.7.4.6
   ATP + dADP <=> ADP + dATP  (cytosol)
   Genes: g.31863.CDS.2570

40. ATP:AMP Phosphotransferase Ec:2.7.4.11 (r0345)
   ATP + dAMP(2-) <=> ADP + dADP  (cytosol)
   Genes: g.31863.CDS.371

41. 5-Nucleotidase (GMP) (NTD9), EC 3.1.3.5
   GMP + H2O => Guanosine + phosphate  (cytosol)
   Genes: g.31863.CDS.674

42. Guanosine ribohydrolase (GNNUC), EC 3.2.2.1, 3.2.2.8
   Guanosine + H2O => Guanine + D-ribose  (cytosol)
   Genes: g.31863.CDS.880

43. Guanosine Aminohydrolase (r1384), EC 3.5.4.15
   Guanosine + H2O + H+ <=> Ammonium + xanthosine  (cytosol)
   Genes: g.31863.CDS.920

44. Purine-Nucleoside Phosphorylase (Xanthosine) (PUNP7), EC 2.4.2.-, 2.4.2.1
   phosphate + xanthosine <=> alpha-D-Ribose 1-phosphate + Xanthine  (cytosol)
   Genes: g.31863.CDS.1488 or g.31863.CDS.508

45. Purine-Nucleoside Phosphorylase (Adenosine) (PUNP1), EC 2.4.2.1
   Adenosine + phosphate <=> Adenine + alpha-D-Ribose 1-phosphate  (cytosol)
   Genes: g.31863.CDS.1488

46. Xanthosine hydrolase (XTSNH), EC 3.2.2.1
   H2O + xanthosine => D-ribose + Xanthine  (cytosol)
   Genes: g.31863.CDS.880

47. 5-Nucleotidase (XMP) (NTD10), EC 3.1.3.5
   H2O + Xanthosine 5-phosphate => phosphate + xanthosine  (cytosol)
   Genes: g.31863.CDS.674

48. Inosine hydrolase (INSH), EC 3.2.2.1, 3.2.2.2, 3.2.2.8
   H2O + Inosine => Hypoxanthine + D-ribose  (cytosol)
   Genes: g.31863.CDS.880

49. Nucleoside-Diphosphate Kinase (ATP:GDP) (NDPK1), EC 2.7.4.6
   ATP + GDP <=> ADP + GTP  (cytosol)
   Genes: g.31863.CDS.2570

50. 5-Nucleotidase (dAMP) (NTD6), EC 3.1.3.5, 3.1.3.89
   dAMP(2-) + H2O => 2-deoxyadenosine + phosphate  (cytosol)
   Genes: g.31863.CDS.674

51. Deoxyadenosine Deaminase (DADA), EC 3.5.4.4
   2-deoxyadenosine + H2O + H+ => Deoxyinosine + Ammonium  (cytosol)
   Genes: g.31863.CDS.1026

52. 5-Nucleotidase (AMP) (NTD7), EC 3.1.3.5
   AMP + H2O => Adenosine + phosphate  (cytosol)
   Genes: g.31863.CDS.674

53. Adenosine Kinase (ADNK1), EC 2.7.1.20, 2.7.1.74
   Adenosine + ATP => ADP + AMP + H+  (cytosol)
   Genes: g.31863.CDS.282

54. 5-Nucleotidase (dGMP) (NTD8), EC 3.1.3.5, 3.1.3.89
   dGMP + H2O => Deoxyguanosine + phosphate  (cytosol)
   Genes: g.31863.CDS.674

55. 3, 5-Cyclic-Nucleotide Phosphodiesterase (PDE4), EC 3.1.4.17, 3.1.4.35
   3,5-cyclic GMP(1-) + H2O => GMP + H+  (cytosol)
   Genes: g.31863.CDS.1538 or g.31863.CDS.914

56. Ribonucleoside-Diphosphate Reductase (ADP) (RNDR1), EC 1.17.4.1
   ADP + Reduced thioredoxin => dADP + H2O + Oxidized thioredoxin  (cytosol)
   Genes: g.31863.CDS.3017 and g.31863.CDS.3153 and g.31863.CDS.3214

57. Ribonucleoside-Diphosphate Reductase (GDP) (RNDR2), EC 1.17.4.1
   GDP + Reduced thioredoxin => dGDP + H2O + Oxidized thioredoxin  (cytosol)
   Genes: g.31863.CDS.3017 and g.31863.CDS.3214 and g.31863.CDS.3153

58. Ribonucleoside-Diphosphate Reductase (UDP) (RNDR4), EC 1.17.4.1
   Reduced thioredoxin + UDP => dUDP + H2O + Oxidized thioredoxin  (cytosol)
   Genes: g.31863.CDS.3153 and g.31863.CDS.3214 and g.31863.CDS.3017

59. Thymidine Kinase (ATP:Thymidine) (TMDK1), EC 2.7.1.145, 2.7.1.21
   ATP + Thymidine => ADP + dTMP + H+  (cytosol)
   Genes: g.31863.CDS.1441

60. UMP Kinase (UMPK), EC 2.7.4.14, 2.7.4.22, 2.7.4.4
   ATP + UMP <=> ADP + UDP  (cytosol)
   Genes: 1292022.3.peg.1250

61. ITPcytidine 5-phosphotransferase (CYTDK3)
   Cytidine + ITP(3-) => CMP + H+ + IDP(3-)  (cytosol)
   Genes: g.31863.CDS.2212

62. Nucleoside-Diphosphate Kinase (ATP:IDP) (NDPK9), EC 2.7.4.6
   ATP + IDP(3-) <=> ADP + ITP(3-)  (cytosol)
   Genes: g.31863.CDS.2570

Genes: 1292022.3.peg.922, g.31863.CDS.371, g.31863.CDS.754, g.31863.CDS.282, g.31863.CDS.3026, g.31863.CDS.709, 1292022.3.peg.2405, g.31863.CDS.3130, g.31863.CDS.1593, g.31863.CDS.1700, g.31863.CDS.2212, g.31863.CDS.1026, g.31863.CDS.2522, g.31863.CDS.839, g.31863.CDS.3235, g.31863.CDS.1393, g.31863.CDS.1441, g.31863.CDS.1488, 1292022.3.peg.877, g.31863.CDS.880, 1292022.3.peg.1202, 1292022.3.peg.883, 1292022.3.peg.889, g.31863.CDS.2570, 1292022.3.peg.2065, g.31863.CDS.674, g.31863.CDS.1538, g.31863.CDS.914, g.31863.CDS.508, g.31863.CDS.3017, g.31863.CDS.3153, g.31863.CDS.3214, g.31863.CDS.2482, 1292022.3.peg.1250, g.31863.CDS.1479, g.31863.CDS.920